AGORA2 Salmonella enterica subsp enterica serovar Agona str 12 A 06: Zeatin biosynthesis
Organism: Salmonella enterica subsp enterica serovar Agona str 12 A 06
3 reactions and 3 genes.

- ATP + Dimethylallyl diphosphate + H+ <-> Isopentenyladenosine-5-triphosphate + Diphosphate in the cytosol. 2-Isopentenyl-diphosphate:ATP delta2-isopentenyltransferase, encoded by WP_000764711.1 or SA12_RS14070.
- O-Acetyl-L-serine + trans-Zeatin <-> Acetate + H+ + Lupinate in the cytosol. O-Acetyl-L-serine acetate-lyase (adding N6-substituted adenine), encoded by WP_001109234.1.
- ADP + Dimethylallyl diphosphate + H+ <-> Isopnetenyladenosine-5-diphosphate + Diphosphate in the cytosol. 2-Isopentenyl-diphosphate:ADP delta2-isopentenyltransferase, encoded by WP_000764711.1 or SA12_RS14070.